GCF_001457615_Pseud (hariszaf/metabolic_toy_model): Lysine biosynthesis
Organism: an organism or community that the file does not name
3 reactions and 2 genes.
The model file names no subsystems; reactions are grouped by the subsystem or pathway that their identifiers have in BiGG, VMH, KEGG or MetaCyc, so a group may be only a fragment of its pathway.

reaction | equation | compartment | EC | gene rule | PMID
E N-acetyl-L,L-diaminopimelate aminotransferase | L-Glutamate + N-Acetyl-L-2-amino-6-oxopimelate <-> 2-Oxoglutarate + N6-Acetyl-LL-2,6-diaminoheptanedioate | cytosol | 2.6.1.- | NZ_LN831024_1_537 | -
AACT | Acetyl-CoA + 2-Oxoglutarate + H2O + 2 H+ <-> CoA + 2 Hydroxybutane 1 2 4 tricarboxylate C7H7O7 | cytosol | - | NZ_LN831024_1_3855 | -
HICITD | Homoisocitrate C7H7O7 + NAD+ <-> 2 Oxoadipate + CO2 + 3 H+ + NADH | cytosol | - | NZ_LN831024_1_3855 | -

Genes: NZ_LN831024_1_3855, NZ_LN831024_1_537